Valine, leucine and isoleucine biosynthesis - Burkholderia multivorans ATCC BAA-247
KEGG pathway bmul00290
Organism: Burkholderia multivorans ATCC BAA-247 (Prokaryotes > Bacteria > Betaproteobacteria > Burkholderia)
Projected from a reference pathway through KEGG orthologs, so not all of it need apply to this organism.
Class: Metabolism > Amino acid metabolism

## Valine/isoleucine biosynthesis, pyruvate => valine / 2-oxobutanoate => isoleucine (module M00019, complete in this genome)
1. Pyruvate => (S)-2-Acetolactate. (S)-2-Acetolactate + CO2 <=> 2 Pyruvate (R00226, EC 2.2.1.6). Catalysed by acetolactate synthase I/II/III large subunit: NP80_3770, NP80_264, NP80_4618, ilvB (NP80_2386), NP80_4022; acetolactate synthase I/III small subunit: ilvN (NP80_2385).
2. (S)-2-Acetolactate <=> 3-Hydroxy-3-methyl-2-oxobutanoic acid (R05071, EC 1.1.1.86). Catalysed by ketol-acid reductoisomerase: ilvC (NP80_2384).
3. 3-Hydroxy-3-methyl-2-oxobutanoic acid <=> (R)-2,3-Dihydroxy-3-methylbutanoate. (R)-2,3-Dihydroxy-3-methylbutanoate + NADP+ <=> 3-Hydroxy-3-methyl-2-oxobutanoic acid + NADPH + H+ (R04440, EC 1.1.1.86). Catalysed by ketol-acid reductoisomerase: ilvC.
Alternative to steps 2-3: (S)-2-Acetolactate => (R)-2,3-Dihydroxy-3-methylbutanoate. (R)-2,3-Dihydroxy-3-methylbutanoate + NADP+ <=> (S)-2-Acetolactate + NADPH + H+ (R04439, EC 1.1.1.86). Catalysed by ketol-acid reductoisomerase: ilvC.
4. (R)-2,3-Dihydroxy-3-methylbutanoate => 3-Methyl-2-oxobutanoic acid. (R)-2,3-Dihydroxy-3-methylbutanoate <=> 3-Methyl-2-oxobutanoic acid + H2O (R04441, EC 4.2.1.9). Catalysed by dihydroxy-acid dehydratase: ilvD (NP80_2606), ilvD (NP80_4163).
5. 3-Methyl-2-oxobutanoic acid => L-Valine. L-Valine + 2-Oxoglutarate <=> 3-Methyl-2-oxobutanoic acid + L-Glutamate (R01214, EC 2.6.1.42). Catalysed by branched-chain amino acid aminotransferase: ilvE (NP80_2771).
6. New starting compound: 2-Oxobutanoate => (S)-2-Aceto-2-hydroxybutanoate. Pyruvate + 2-Oxobutanoate <=> (S)-2-Aceto-2-hydroxybutanoate + CO2 (R08648, EC 2.2.1.6). Catalysed by acetolactate synthase I/II/III large subunit: NP80_3770, NP80_264, NP80_4618, ilvB, NP80_4022; acetolactate synthase I/III small subunit: ilvN.
7. (S)-2-Aceto-2-hydroxybutanoate <=> (R)-3-Hydroxy-3-methyl-2-oxopentanoate (R05069, EC 1.1.1.86). Catalysed by ketol-acid reductoisomerase: ilvC.
8. (R)-3-Hydroxy-3-methyl-2-oxopentanoate <=> (R)-2,3-Dihydroxy-3-methylpentanoate. (R)-2,3-Dihydroxy-3-methylpentanoate + NADP+ <=> (R)-3-Hydroxy-3-methyl-2-oxopentanoate + NADPH + H+ (R05068, EC 1.1.1.86). Catalysed by ketol-acid reductoisomerase: ilvC.
9. (R)-2,3-Dihydroxy-3-methylpentanoate => (S)-3-Methyl-2-oxopentanoic acid. (R)-2,3-Dihydroxy-3-methylpentanoate <=> (S)-3-Methyl-2-oxopentanoic acid + H2O (R05070, EC 4.2.1.9). Catalysed by dihydroxy-acid dehydratase: ilvD.
10. (S)-3-Methyl-2-oxopentanoic acid => L-Isoleucine. L-Isoleucine + 2-Oxoglutarate <=> (S)-3-Methyl-2-oxopentanoic acid + L-Glutamate (R02199, EC 2.6.1.42). Catalysed by branched-chain amino acid aminotransferase: ilvE.

## Leucine biosynthesis, 2-oxoisovalerate => 2-oxoisocaproate (module M00432, complete in this genome)
1. 3-Methyl-2-oxobutanoic acid + Acetyl-CoA => alpha-Isopropylmalate. alpha-Isopropylmalate + CoA <=> Acetyl-CoA + 3-Methyl-2-oxobutanoic acid + H2O (R01213, EC 2.3.3.13). Catalysed by 2-isopropylmalate synthase: leuA (NP80_2381), leuA (NP80_2929).
2. alpha-Isopropylmalate <=> (2R,3S)-3-Isopropylmalate. alpha-Isopropylmalate <=> 2-Isopropylmaleate + H2O (R03968, EC 4.2.1.33). Catalysed by 3-isopropylmalate/(R)-2-methylmalate dehydratase large subunit: leuC (NP80_3939); 3-isopropylmalate/(R)-2-methylmalate dehydratase small subunit: leuD (NP80_3940). Then: (2R,3S)-3-Isopropylmalate <=> 2-Isopropylmaleate + H2O (R04001, EC 4.2.1.33). Catalysed by 3-isopropylmalate/(R)-2-methylmalate dehydratase large subunit: leuC; 3-isopropylmalate/(R)-2-methylmalate dehydratase small subunit: leuD.
3. (2R,3S)-3-Isopropylmalate => 4-Methyl-2-oxopentanoate. (2R,3S)-3-Isopropylmalate + NAD+ <=> (2S)-2-Isopropyl-3-oxosuccinate + NADH + H+ (R04426, EC 1.1.1.85). Catalysed by 3-isopropylmalate dehydrogenase: leuB (NP80_3941). Then: 4-Methyl-2-oxopentanoate + CO2 <=> (2S)-2-Isopropyl-3-oxosuccinate (R01652). Non-enzymatic.

## Isoleucine biosynthesis, pyruvate => 2-oxobutanoate (module M00535, partly present)
1. Pyruvate => (R)-2-Methylmalate. Reaction R07399. No gene is listed for this step.
2. (R)-2-Methylmalate => 2-Methylmaleate. (R)-2-Methylmalate <=> 2-Methylmaleate + H2O (R03896, EC 4.2.1.35). Catalysed by 3-isopropylmalate/(R)-2-methylmalate dehydratase large subunit: leuC; 3-isopropylmalate/(R)-2-methylmalate dehydratase small subunit: leuD.
3. 2-Methylmaleate => D-erythro-3-Methylmalate. 2-Methylmaleate + H2O <=> D-erythro-3-Methylmalate (R03898, EC 4.2.1.35). Catalysed by 3-isopropylmalate/(R)-2-methylmalate dehydratase large subunit: leuC; 3-isopropylmalate/(R)-2-methylmalate dehydratase small subunit: leuD.
4. D-erythro-3-Methylmalate => 2-Oxobutanoate. 2-Oxobutanoate + CO2 + NADH + H+ <=> D-erythro-3-Methylmalate + NAD+ (R00994, EC 1.1.1.85). Catalysed by 3-isopropylmalate dehydrogenase: leuB.

## Further reactions
L-Threonine => 2-Oxobutanoate. L-Threonine <=> 2-Oxobutanoate + Ammonia (R00996, EC 4.3.1.19). Catalysed by threonine dehydratase: eutB (NP80_5362), psdht (NP80_2011), ilvA (NP80_2870).
3-Methyl-2-oxobutanoic acid <=> L-Valine. L-Valine + Pyruvate <=> 3-Methyl-2-oxobutanoic acid + L-Alanine (R01215, EC 2.6.1.66). Catalysed by alanine-synthesizing transaminase: NP80_1915.
L-Leucine <=> 4-Methyl-2-oxopentanoate. L-Leucine + 2-Oxoglutarate <=> 4-Methyl-2-oxopentanoate + L-Glutamate (R01090, EC 2.6.1.42). Catalysed by branched-chain amino acid aminotransferase: ilvE.

## Modules complete in this genome
Valine/isoleucine biosynthesis, pyruvate => valine / 2-oxobutanoate => isoleucine (M00019)
Isoleucine biosynthesis, threonine => 2-oxobutanoate => isoleucine (M00570)
Leucine biosynthesis, 2-oxoisovalerate => 2-oxoisocaproate (M00432)
